AAA028P02_SEED_model (celawson87/reverseEcology): Cysteine and methionine metabolism
Organism: an organism or community that the file does not name
6 reactions and 6 genes.
The model file names no subsystems; reactions are grouped by the subsystem or pathway that their identifiers have in BiGG, VMH, KEGG or MetaCyc, so a group may be only a fragment of its pathway.

1. serine O-acetyltransferase (rxn00423_c0), EC 2.3.1.30
   L-Serine + Acetyl-CoA => CoA + O-Acetyl-L-serine  (cytosol_0)
   Genes: kb|g.261692.CDS.336

2. O3-Acetyl-L-serine acetate-lyase (adding hydrogen sulfide) (rxn00649_c0), EC 2.5.1.47
   H2S + O-Acetyl-L-serine => H+ + L-Cysteine + Acetate  (cytosol_0)
   Genes: kb|g.261692.CDS.337

3. S-Adenosyl-L-homocysteine hydrolase (rxn00141_c0), EC 3.3.1.1
   H2O + S-Adenosyl-homocysteine <=> Adenosine + Homocysteine  (cytosol_0)
   Genes: kb|g.261692.CDS.759

4. 5-Methyltetrahydrofolate:L-homocysteine S-methyltransferase (rxn00693_c0), EC 2.1.1.14
   5-Methyltetrahydrofolate + Homocysteine <=> L-Methionine + Tetrahydrofolate  (cytosol_0)
   Genes: kb|g.261692.CDS.755

5. ATP:L-methione S-adenosyltransferase (rxn00126_c0), EC 2.5.1.6
   L-Methionine + ATP + H2O => Phosphate + S-Adenosyl-L-methionine + PPi  (cytosol_0)
   Genes: kb|g.261692.CDS.491

6. L-methionine:oxidized-thioredoxin S-oxidoreductase (rxn06077_c0), EC 1.8.4.13
   trdox + L-Methionine + H2O <=> L-Methionine S-oxide + trdrd  (cytosol_0)
   Genes: kb|g.261692.CDS.25